A KEGG organism pathway
Organism: Glutamicibacter ectropisis (Prokaryotes > Bacteria > Actinomycetota > Glutamicibacter)
Genes are placed on KEGG's reference pathway by orthology. The organism may not use every step.
Only part of this genome's gene assignments is listed here.

[Reaction sequence 1 (genes listed for only part of it)]
1) Pyruvate => (S)-2-Acetolactate. (S)-2-Acetolactate + CO2 <=> 2 Pyruvate (R00226, EC 2.2.1.6). Catalysed by acetolactate synthase I/II/III large subunit: QMQ05_06760; acetolactate synthase I/III small subunit: ilvN (QMQ05_06765).
2) (S)-2-Acetolactate <=> 3-Hydroxy-3-methyl-2-oxobutanoic acid (R05071, EC 1.1.1.86). Catalysed by ketol-acid reductoisomerase: ilvC (QMQ05_06770).
3) 3-Hydroxy-3-methyl-2-oxobutanoic acid => (R)-2,3-Dihydroxy-3-methylbutanoate. (R)-2,3-Dihydroxy-3-methylbutanoate + NADP+ <=> 3-Hydroxy-3-methyl-2-oxobutanoic acid + NADPH + H+ (R04440, EC 1.1.1.86). Catalysed by ketol-acid reductoisomerase: ilvC.
  Alternative to steps 2-3: (S)-2-Acetolactate => (R)-2,3-Dihydroxy-3-methylbutanoate. (R)-2,3-Dihydroxy-3-methylbutanoate + NADP+ <=> (S)-2-Acetolactate + NADPH + H+ (R04439, EC 1.1.1.86). Catalysed by ketol-acid reductoisomerase: ilvC.
4) (R)-2,3-Dihydroxy-3-methylbutanoate => 3-Methyl-2-oxobutanoic acid. (R)-2,3-Dihydroxy-3-methylbutanoate <=> 3-Methyl-2-oxobutanoic acid + H2O (R04441, EC 4.2.1.9). Catalysed by dihydroxy-acid dehydratase: ilvD (QMQ05_06490), ilvD (QMQ05_06755).
5) 3-Methyl-2-oxobutanoic acid <=> L-Valine. Reaction R01214.
6) New starting compound: 2-Oxobutanoate => (S)-2-Aceto-2-hydroxybutanoate. Pyruvate + 2-Oxobutanoate <=> (S)-2-Aceto-2-hydroxybutanoate + CO2 (R08648, EC 2.2.1.6). Catalysed by acetolactate synthase I/II/III large subunit: QMQ05_06760; acetolactate synthase I/III small subunit: ilvN.
7) (S)-2-Aceto-2-hydroxybutanoate <=> (R)-3-Hydroxy-3-methyl-2-oxopentanoate (R05069, EC 1.1.1.86). Catalysed by ketol-acid reductoisomerase: ilvC.
8) (R)-3-Hydroxy-3-methyl-2-oxopentanoate => (R)-2,3-Dihydroxy-3-methylpentanoate. (R)-2,3-Dihydroxy-3-methylpentanoate + NADP+ <=> (R)-3-Hydroxy-3-methyl-2-oxopentanoate + NADPH + H+ (R05068, EC 1.1.1.86). Catalysed by ketol-acid reductoisomerase: ilvC.
9) (R)-2,3-Dihydroxy-3-methylpentanoate => (S)-3-Methyl-2-oxopentanoic acid. (R)-2,3-Dihydroxy-3-methylpentanoate <=> (S)-3-Methyl-2-oxopentanoic acid + H2O (R05070, EC 4.2.1.9). Catalysed by dihydroxy-acid dehydratase: ilvD.
10) (S)-3-Methyl-2-oxopentanoic acid <=> L-Isoleucine. Reaction R02199.

[Reaction sequence 2]
1) Oxaloacetate + Acetyl-CoA => Citrate. Citrate + CoA <=> Acetyl-CoA + H2O + Oxaloacetate (R00351, EC 2.3.3.1, 2.3.3.5). Catalysed by citrate synthase: QMQ05_10735; 2-methylcitrate synthase: QMQ05_05395.
2) Citrate => Isocitrate. Citrate <=> cis-Aconitate + H2O (R01325, EC 4.2.1.3). Catalysed by aconitate hydratase A / 2-methylisocitrate dehydratase: acnA (QMQ05_09880). Then: Isocitrate <=> cis-Aconitate + H2O (R01900, EC 4.2.1.3). Catalysed by aconitate hydratase A / 2-methylisocitrate dehydratase: acnA. Alternatively: Citrate <=> Isocitrate (R01324, EC 4.2.1.3). Catalysed by aconitate hydratase A / 2-methylisocitrate dehydratase: acnA.
3) Isocitrate => 2-Oxoglutarate. Isocitrate + NADP+ <=> Oxalosuccinate + NADPH + H+ (R01899, EC 1.1.1.42). Catalysed by isocitrate dehydrogenase: QMQ05_03200. Then: Oxalosuccinate <=> 2-Oxoglutarate + CO2 (R00268, EC 1.1.1.42). Catalysed by isocitrate dehydrogenase: QMQ05_03200. Alternatively: Isocitrate + NADP+ <=> 2-Oxoglutarate + CO2 + NADPH + H+ (R00267, EC 1.1.1.42). Catalysed by isocitrate dehydrogenase: QMQ05_03200.

[Reaction sequence 3 (genes listed for only part of it)]
1) 3-Methyl-2-oxobutanoic acid + Acetyl-CoA => alpha-Isopropylmalate. alpha-Isopropylmalate + CoA <=> Acetyl-CoA + 3-Methyl-2-oxobutanoic acid + H2O (R01213, EC 2.3.3.13). Catalysed by 2-isopropylmalate synthase: leuA (QMQ05_08230).
2) alpha-Isopropylmalate => (2R,3S)-3-Isopropylmalate. alpha-Isopropylmalate <=> 2-Isopropylmaleate + H2O (R03968, EC 4.2.1.33). Catalysed by 3-isopropylmalate/(R)-2-methylmalate dehydratase large subunit: leuC (QMQ05_07085); 3-isopropylmalate/(R)-2-methylmalate dehydratase small subunit: leuD (QMQ05_07090). Then: (2R,3S)-3-Isopropylmalate <=> 2-Isopropylmaleate + H2O (R04001, EC 4.2.1.33). Catalysed by 3-isopropylmalate/(R)-2-methylmalate dehydratase large subunit: leuC; 3-isopropylmalate/(R)-2-methylmalate dehydratase small subunit: leuD.
3) (2R,3S)-3-Isopropylmalate => 4-Methyl-2-oxopentanoate. Reaction R04426 then R01652.

[Further reactions]
  N-Acetyl-L-glutamate 5-phosphate => N-Acetyl-L-glutamate 5-semialdehyde. N-Acetyl-L-glutamate 5-semialdehyde + Orthophosphate + NADP+ <=> N-Acetyl-L-glutamate 5-phosphate + NADPH + H+ (R03443, EC 1.2.1.38). Catalysed by N-acetyl-gamma-glutamyl-phosphate reductase: argC (QMQ05_05255).
  N-Acetylornithine => L-Ornithine. N-Acetylornithine + H2O <=> Acetate + L-Ornithine (R00669, EC 3.5.1.16). Catalysed by acetylornithine deacetylase: argE (QMQ05_07555).
  (R)-2-Methylmalate => 2-Methylmaleate. (R)-2-Methylmalate <=> 2-Methylmaleate + H2O (R03896, EC 4.2.1.35). Catalysed by 3-isopropylmalate/(R)-2-methylmalate dehydratase large subunit: leuC; 3-isopropylmalate/(R)-2-methylmalate dehydratase small subunit: leuD.
  2-Methylmaleate => D-erythro-3-Methylmalate. 2-Methylmaleate + H2O <=> D-erythro-3-Methylmalate (R03898, EC 4.2.1.35). Catalysed by 3-isopropylmalate/(R)-2-methylmalate dehydratase large subunit: leuC; 3-isopropylmalate/(R)-2-methylmalate dehydratase small subunit: leuD.
  L-Aspartate => 4-Phospho-L-aspartate. ATP + L-Aspartate <=> ADP + 4-Phospho-L-aspartate (R00480, EC 2.7.2.4). Catalysed by aspartate kinase: QMQ05_01865.
  4-Phospho-L-aspartate => L-Aspartate 4-semialdehyde. L-Aspartate 4-semialdehyde + Orthophosphate + NADP+ <=> 4-Phospho-L-aspartate + NADPH + H+ (R02291, EC 1.2.1.11). Catalysed by aspartate-semialdehyde dehydrogenase: asd (QMQ05_11815).
  2-Oxoglutarate <=> L-Glutamate. L-Alanine + 2-Oxoglutarate <=> Pyruvate + L-Glutamate (R00258, EC 2.6.1.2). Catalysed by alanine-synthesizing transaminase: QMQ05_11165.
  2-Oxoglutarate => Succinyl-CoA. 2-Oxoglutarate + CoA + NAD+ <=> Succinyl-CoA + CO2 + NADH + H+ (R08549, EC 1.2.1.105). Catalysed by dihydrolipoyl dehydrogenase: lpdA (QMQ05_10020).
  2-Oxoadipate => Glutaryl-CoA. 2-Oxoadipate + CoA + NAD+ <=> Glutaryl-CoA + CO2 + NADH + H+ (R01933, EC 1.2.1.-). Catalysed by dihydrolipoyl dehydrogenase: lpdA.
  Pyruvate => Acetyl-CoA. Pyruvate + CoA + NAD+ <=> Acetyl-CoA + CO2 + NADH + H+ (R00209, EC 1.2.1.104). Catalysed by pyruvate dehydrogenase E1 component: aceE (QMQ05_07515); dihydrolipoyl dehydrogenase: lpdA; pyruvate dehydrogenase E2 component (dihydrolipoyllysine-residue acetyltransferase): sucB (QMQ05_10025).
  3-Methyl-2-oxobutanoic acid => 2-Methylpropanoyl-CoA. 3-Methyl-2-oxobutanoic acid + CoA + NAD+ <=> 2-Methylpropanoyl-CoA + CO2 + NADH + H+ (R01210, EC 1.2.1.25). Catalysed by 2-oxoisovalerate dehydrogenase E1 component subunit alpha: pdhA (QMQ05_04515), pdhA (QMQ05_12020), pdhA (QMQ05_14370); dihydrolipoyl dehydrogenase: lpdA.
  (S)-3-Methyl-2-oxopentanoic acid => (S)-2-Methylbutanoyl-CoA. (S)-3-Methyl-2-oxopentanoic acid + CoA + NAD+ <=> (S)-2-Methylbutanoyl-CoA + CO2 + NADH + H+ (R03171, EC 1.2.1.25). Catalysed by 2-oxoisovalerate dehydrogenase E1 component subunit alpha: pdhA; dihydrolipoyl dehydrogenase: lpdA.
  alpha-Isopropylmalate => (2R,3S)-3-Isopropylmalate. (2R,3S)-3-Isopropylmalate <=> alpha-Isopropylmalate (R10170, EC 4.2.1.33). Catalysed by 3-isopropylmalate/(R)-2-methylmalate dehydratase large subunit: leuC; 3-isopropylmalate/(R)-2-methylmalate dehydratase small subunit: leuD.
  4-Methyl-2-oxopentanoate => 3-Methylbutanoyl-CoA. 4-Methyl-2-oxopentanoate + CoA + NAD+ <=> 3-Methylbutanoyl-CoA + CO2 + NADH + H+ (R01651, EC 1.2.1.25). Catalysed by 2-oxoisovalerate dehydrogenase E1 component subunit alpha: pdhA; dihydrolipoyl dehydrogenase: lpdA.
  2-(2'-Methylthio)ethylmalic acid <=> 3-(2'-Methylthio)ethylmalic acid (R08620, EC 4.2.1.170). Catalysed by 3-isopropylmalate/(R)-2-methylmalate dehydratase large subunit: leuC.
  2-(3'-Methylthio)propylmalic acid <=> 3-(3'-Methylthio)propylmalic acid (R08624, EC 4.2.1.170). Catalysed by 3-isopropylmalate/(R)-2-methylmalate dehydratase large subunit: leuC.
  2-(4'-Methylthio)butylmalic acid <=> 3-(4'-Methylthio)butylmalic acid (R08628, EC 4.2.1.170). Catalysed by 3-isopropylmalate/(R)-2-methylmalate dehydratase large subunit: leuC.
  2-(5'-Methylthio)pentylmalic acid <=> 3-(5'-Methylthio)pentylmalic acid (R08634, EC 4.2.1.170). Catalysed by 3-isopropylmalate/(R)-2-methylmalate dehydratase large subunit: leuC.
  2-(6'-Methylthio)hexylmalic acid <=> 3-(6'-Methylthio)hexylmalic acid (R08641, EC 4.2.1.170). Catalysed by 3-isopropylmalate/(R)-2-methylmalate dehydratase large subunit: leuC.
  2-(7'-Methylthio)heptylmalic acid <=> 3-(7'-Methylthio)heptylmalic acid (R08645, EC 4.2.1.170). Catalysed by 3-isopropylmalate/(R)-2-methylmalate dehydratase large subunit: leuC.

The pathway described above: 2-Oxocarboxylic acid metabolism - Glutamicibacter ectropisis
KEGG pathway gey01210
Class: Pathway map

[Modules complete in this genome]
  Valine/isoleucine biosynthesis, pyruvate => valine / 2-oxobutanoate => isoleucine (M00019)
  Citrate cycle, first carbon oxidation, oxaloacetate => 2-oxoglutarate (M00010)
  Citrate cycle, second carbon oxidation, 2-oxoglutarate => oxaloacetate (M00011)
  Leucine biosynthesis, 2-oxoisovalerate => 2-oxoisocaproate (M00432)
  Pyruvate oxidation, pyruvate => acetyl-CoA (M00307)
